One subsystem of BiGGr 562_59170, a genome-scale metabolic model of Escherichia coli (genome 562.59170): 12 reactions and 20 genes.
The model file names no subsystems; reactions are grouped by the subsystem or pathway that their identifiers have in BiGG, VMH, KEGG or MetaCyc, so a group may be only a fragment of its pathway.

- ATP(4-) + GTP(4-) + H2O + sulfate → 5'-adenylyl sulfate(2-) + GDP(3-) + phosphate + diphosphate(3-) in the cytosol. Sulfate adenyltransferase (EC 2.7.7.4), encoded by PCLCEADO_03870 and PCLCEADO_03871.
- 5'-adenylyl sulfate(2-) + ATP(4-) → ADP(3-) + hydron + 3'-phosphonato-5'-adenylyl sulfate(4-) in the cytosol. adenylyl-sulfate kinase (EC 2.7.1.25), encoded by PCLCEADO_03872. Rhea 24152.
- 5 hydron + 3 NADPH(4-) + sulfite → 3 H2O + hydrogen sulfide + 3 NADP(3-) in the cytosol. sulfite reductase (NADPH2) (EC 1.8.1.2), encoded by PCLCEADO_03857 and PCLCEADO_03858.
- O-acetyl-L-serine + hydrogen sulfide → acetate + L-cysteine zwitterion + hydron in the cytosol. cysteine synthase (EC 2.5.1.47, 2.5.1.65), encoded by PCLCEADO_04175 or PCLCEADO_04181. Rhea 14829.
- L-cysteine zwitterion + H2O → hydrogen sulfide + ammonium + pyruvate in the cytosol. Cysteine Desulfhydrase (EC 4.4.1.1, 4.4.1.28, 4.4.1.8), encoded by PCLCEADO_03570 or PCLCEADO_02882. Rhea 24931.
- 2-oxoglutarate(2-) + L-cysteine zwitterion → L-glutamate(1-) + 3-mercaptopyruvate in the cytosol. cysteine transaminase irreversible (EC 2.6.1.1, 2.6.1.3), encoded by PCLCEADO_01248. Rhea 17441.
- hydrogen cyanide + 3-mercaptopyruvate → hydron + pyruvate + thiocyanate in the cytosol. 3-mercaptopyruvate sulfurtransferase (EC 2.8.1.2), encoded by PCLCEADO_04078.
- 3-sulfinato-L-alaninate(2-) + 2 hydron → L-alanine + sulfur dioxide in the cytosol. L-cysteine sulfinic acid desulfurase (EC 4.1.1.12, 4.4.1.1), encoded by PCLCEADO_03811 or PCLCEADO_00486.
- acetyl-CoA(4-) + L-serine ⇌ O-acetyl-L-serine + coenzyme A(4-) in the cytosol. serine O-acetyltransferase (EC 2.3.1.30), encoded by PCLCEADO_02985. Rhea 24560.
- H2O + adenosine 3',5'-bismonophosphate(4-) → adenosine 5'-monophosphate(2-) + phosphate in the cytosol. 3',5'-bisphosphate nucleotidase (EC 3.1.3.7, 3.1.3.97), encoded by PCLCEADO_02356. Rhea 10040.
- L-cysteinylglycine zwitterion + H2O → L-cysteine zwitterion + glycine in the cytosol. alanyl aminopeptidase (cys-gly) (EC 3.4.11.1, 3.4.11.2, 3.4.11.23), encoded by PCLCEADO_01244 or PCLCEADO_02314 or PCLCEADO_04076 or PCLCEADO_01936. Rhea 28783.
- D-cysteine zwitterion + H2O → hydrogen sulfide + ammonium + pyruvate in the cytosol. D-cysteine desulfhydrase (EC 4.4.1.15), encoded by PCLCEADO_00254. Rhea 11268.

Genes: PCLCEADO_03570, PCLCEADO_02882, PCLCEADO_03870, PCLCEADO_03871, PCLCEADO_02985, PCLCEADO_04175, PCLCEADO_04181, PCLCEADO_02356, PCLCEADO_03857, PCLCEADO_03858, PCLCEADO_03872, PCLCEADO_04078, PCLCEADO_01244, PCLCEADO_02314, PCLCEADO_04076, PCLCEADO_01936, PCLCEADO_03811, PCLCEADO_00486, PCLCEADO_00254, PCLCEADO_01248

Subsystem: Cysteine Metabolism